Purine metabolism in an organism or community that the file does not name
Subsystem of GCF_001423985 (apachecolab/GEM-Generation-Pipeline), a genome-scale metabolic model of an organism or community that the file does not name. It holds 12 reactions and 8 genes.
The model file names no subsystems; reactions are grouped by the subsystem or pathway that their identifiers have in BiGG, VMH, KEGG or MetaCyc, so a group may be only a fragment of its pathway.

reaction | equation | compartment | EC | gene rule | PMID
DGTP:pyruvate 2-O-phosphotransferase, cytosol | DGDP + H+ + Phosphoenolpyruvate => DGTP + Pyruvate | cytosol | 2.7.1.40 | WP_056067573.1 | -
Allantoin transport in via proton symport | Allantoin [extracellular space] + H+ [extracellular space] => Allantoin [cytosol] + H+ [cytosol] | several | - | - | -
AP3S | ADP + ATP + 4 H+ => P1,P3-Bis(5-adenosyl) triphosphate + Diphosphate | cytosol | - | WP_056069248.1 | -
TPHAP | H2O + P1,P3-Bis(5-adenosyl) triphosphate => ADP + AMP + 5 H+ | cytosol | - | - | -
ATAH_1 | Allantoate + H2O <=> (-)-Ureidoglycolate + Urea | cytosol | - | WP_056070520.1 | -
Deoxyadenosine kinase | ATP + Deoxyadenosine => ADP + DAMP + H+ | cytosol | 2.7.1.145, 2.7.1.74, 2.7.1.76 | WP_056072306.1 | -
Deoxyguanosine kinase | ATP + Deoxyguanosine => ADP + DGMP + H+ | cytosol | 2.7.1.113, 2.7.1.145, 2.7.1.74 | WP_056068185.1 | -
GDPDPKE | ATP + GTP + 6 H+ => AMP + PppGpp | cytosol | - | WP_056072953.1 | -
GDTPR | H2O + PppGpp => 8 H+ + Phosphate + Guanosine 3',5'-bis(diphosphate) | cytosol | - | WP_056067493.1 | -
PPGPPDPE | H2O + PppGpp => GTP + 7 H+ + Diphosphate | cytosol | - | WP_056072953.1 | -
Nucleoside diphosphate kinase  ATPIDP | ATP + IDP <=> ADP + ITP | cytosol | 2.7.4.6 | WP_056069921.1 | -
DATP:pyruvate O2-phosphotransferase Purine metabolism EC:2.7.1.40 | DADP + H+ + Phosphoenolpyruvate => DATP + Pyruvate | cytosol | 2.7.1.40 | WP_056067573.1 | -